Rectum.out.p_ctg.gfa.seq.fa.len.circular.fa.143 (ParkinsonLab/ChickenGIT_modeling): (S)-propane-1,2-diol degradation
Organism: an organism or community that the file does not name
19 reactions and 4 genes.

- NAD + Ethanol <-> H+ + NADH + Acetaldehyde in the cytosol. Ethanol:NAD+ oxidoreductase (EC 1.1.1.1), encoded by Rectum_out_p_ctg_gfa_seq_fa_len_circular_1252380_1249810 or Rectum_out_p_ctg_gfa_seq_fa_len_circular_805811_803553. KEGG R00754; MetaNetX MNXR95725.
- Phosphate + Propionyl-CoA <-> CoA + Propionyl phosphate in the cytosol. propanoyl-CoA:phosphate propanoyltransferase (EC 2.3.1.222), encoded by Rectum_out_p_ctg_gfa_seq_fa_len_circular_712494_713480. KEGG R00921; MetaNetX MNXR102416.
- NAD + Glycerol <-> H+ + NADH + D-Glyceraldehyde in the cytosol. Glycerol:NAD+ oxidoreductase (EC 1.1.1.1), encoded by Rectum_out_p_ctg_gfa_seq_fa_len_circular_1252380_1249810 or Rectum_out_p_ctg_gfa_seq_fa_len_circular_805811_803553. KEGG R01036; MetaNetX MNXR95709.
- NAD + Retinol <-> H+ + NADH + Retinal in the cytosol. Retinol:NAD+ oxidoreductase (EC 1.1.1.1), encoded by Rectum_out_p_ctg_gfa_seq_fa_len_circular_1252380_1249810 or Rectum_out_p_ctg_gfa_seq_fa_len_circular_805811_803553. KEGG R02124; MetaNetX MNXR103439.
- H+ + NADH + Propanal <-> NAD + Optal in the cytosol. Propane-1,3-diol:NAD+ 1-oxidoreductase (EC 1.1.1.1), encoded by Rectum_out_p_ctg_gfa_seq_fa_len_circular_1252380_1249810 or Rectum_out_p_ctg_gfa_seq_fa_len_circular_805811_803553. KEGG R02377; MetaNetX MNXR95727.
- NAD + 2-phenylethanol <-> H+ + NADH + alpha-Tolualdehyde in the cytosol. Phenylethylalcohol:NAD+ oxidoreductase (EC 1.1.1.1), encoded by Rectum_out_p_ctg_gfa_seq_fa_len_circular_1252380_1249810 or Rectum_out_p_ctg_gfa_seq_fa_len_circular_805811_803553. KEGG R02611; MetaNetX MNXR95722.
- H+ + ATP + Isobutyrate <-> ADP + 2-Methylpropionyl phosphate in the cytosol. ATP:branched-chain-fatty-acid 1-phosphotransferase (EC 2.7.2.7, 2.7.2.1, 2.7.2.15, 2.7.2.14), encoded by Rectum_out_p_ctg_gfa_seq_fa_len_circular_713558_714739. KEGG R04002; MetaNetX MNXR108581.
- NAD + Tyrosol <-> H+ + NADH + 4-Hydroxyphenylacetaldehyde in the cytosol. 4-Hydroxyphenylethanol:NAD+ oxidoreductase (EC 1.1.1.1), encoded by Rectum_out_p_ctg_gfa_seq_fa_len_circular_1252380_1249810 or Rectum_out_p_ctg_gfa_seq_fa_len_circular_805811_803553. KEGG R04304; MetaNetX MNXR108795.
- NAD + 5beta-Cholestane-3alpha,7alpha,26-triol <-> H+ + NADH + 3alpha,7alpha-Dihydroxy-5beta-cholestan-26-al in the cytosol. rxn03282 (EC 1.1.1.1), encoded by Rectum_out_p_ctg_gfa_seq_fa_len_circular_1252380_1249810 or Rectum_out_p_ctg_gfa_seq_fa_len_circular_805811_803553. KEGG R04805; MetaNetX MNXR109129.
- NAD + 3,4-Dihydroxyphenylethyleneglycol <-> H+ + NADH + 3,4-Dihydroxymandelaldehyde in the cytosol. 3,4-Dihydroxyphenylethyleneglycol:NAD+ oxidoreductase (EC 1.1.1.1), encoded by Rectum_out_p_ctg_gfa_seq_fa_len_circular_1252380_1249810 or Rectum_out_p_ctg_gfa_seq_fa_len_circular_805811_803553. KEGG R04880; MetaNetX MNXR94833.
- NAD + Isoamyl alcohol <-> H+ + NADH + 3-Methylbutanal in the cytosol. 3-Methylbutanol:NAD(P) oxidoreductase (EC 1.1.1.1), encoded by Rectum_out_p_ctg_gfa_seq_fa_len_circular_1252380_1249810 or Rectum_out_p_ctg_gfa_seq_fa_len_circular_805811_803553. MetaNetX MNXR95720.
- NAD + 1-Naphthalenemethanol <-> H+ + NADH + 1-Naphthaldehyde in the cytosol. 1-hydroxymethylnaphthalene:NAD+ oxidoreductase (EC 1.1.1.1), encoded by Rectum_out_p_ctg_gfa_seq_fa_len_circular_1252380_1249810 or Rectum_out_p_ctg_gfa_seq_fa_len_circular_805811_803553. KEGG R06917; MetaNetX MNXR110642.
- NAD + (2-Naphthyl)methanol <-> H+ + NADH + 2-Naphthaldehyde in the cytosol. (2-naphthyl)methanol:NAD+ oxidoreductase (EC 1.1.1.1), encoded by Rectum_out_p_ctg_gfa_seq_fa_len_circular_1252380_1249810 or Rectum_out_p_ctg_gfa_seq_fa_len_circular_805811_803553. KEGG R06927; MetaNetX MNXR110652.
- H+ + NADH + Chloral hydrate -> H2O + NAD + Trichloroethanol in the cytosol. Trichloroethanol:NAD+ oxidoreductase (EC 1.1.1.1), encoded by Rectum_out_p_ctg_gfa_seq_fa_len_circular_1252380_1249810 or Rectum_out_p_ctg_gfa_seq_fa_len_circular_805811_803553. KEGG R07105; MetaNetX MNXR110813.
- H+ + NADH + Aldophosphamide <-> NAD + Alcophosphamide in the cytosol. alcophosphamide:NAD+ oxidoreductase (EC 1.1.1.1), encoded by Rectum_out_p_ctg_gfa_seq_fa_len_circular_1252380_1249810 or Rectum_out_p_ctg_gfa_seq_fa_len_circular_805811_803553. KEGG R08281; MetaNetX MNXR111836.
- NAD + 2-Phenyl-1,3-propanediol monocarbamate <-> H+ + NADH + 3-Carbamoyl-2-phenylpropionaldehyde in the cytosol. 2-phenyl-1,3-propanediol monocarbamate:NAD+ oxidoreductase (EC 1.1.1.1), encoded by Rectum_out_p_ctg_gfa_seq_fa_len_circular_1252380_1249810 or Rectum_out_p_ctg_gfa_seq_fa_len_circular_805811_803553. KEGG R08306; MetaNetX MNXR111858.
- NAD + 4-Hydroxy-5-phenyltetrahydro-1,3-oxazin-2-one <-> H+ + NADH + 5-Phenyl-1,3-oxazinane-2,4-dione in the cytosol. 4-hydroxy-5-phenyltetrahydro-1,3-oxazin-2-one:NAD+ oxidoreductase (EC 1.1.1.1), encoded by Rectum_out_p_ctg_gfa_seq_fa_len_circular_1252380_1249810 or Rectum_out_p_ctg_gfa_seq_fa_len_circular_805811_803553. KEGG R08310; MetaNetX MNXR111862.
- NAD + trans-3-Chloro-2-propene-1-ol <-> H+ + NADH + 3-Chloroallyl aldehyde in the cytosol. trans-3-Chloro-2-propene-1-ol:NAD+ oxidoreductase (EC 1.1.1.1), encoded by Rectum_out_p_ctg_gfa_seq_fa_len_circular_1252380_1249810 or Rectum_out_p_ctg_gfa_seq_fa_len_circular_805811_803553. KEGG R05233; MetaNetX MNXR109409.
- NAD + cis-3-Chloro-2-propene-1-ol <-> H+ + NADH + cis-3-Chloroallyl aldehyde in the cytosol. cis-3-Chloro-2-propene-1-ol:NAD+ oxidoreductase (EC 1.1.1.1), encoded by Rectum_out_p_ctg_gfa_seq_fa_len_circular_1252380_1249810 or Rectum_out_p_ctg_gfa_seq_fa_len_circular_805811_803553. KEGG R05234; MetaNetX MNXR109410.

Genes: Rectum_out_p_ctg_gfa_seq_fa_len_circular_1252380_1249810, Rectum_out_p_ctg_gfa_seq_fa_len_circular_805811_803553, Rectum_out_p_ctg_gfa_seq_fa_len_circular_712494_713480, Rectum_out_p_ctg_gfa_seq_fa_len_circular_713558_714739